Pathway: Purine metabolism - Burkholderia thailandensis 2002721643
KEGG pathway bthl00230
Organism: Burkholderia thailandensis 2002721643 (Prokaryotes > Bacteria > Betaproteobacteria > Burkholderia)
Projected from a reference pathway through KEGG orthologs, so not all of it need apply to this organism.
Class: Metabolism > Nucleotide metabolism

[De novo purine biosynthesis, PRPP + glutamine => IMP (module M00048, complete in this genome)]
Step 1: 5-Phospho-alpha-D-ribose 1-diphosphate + L-Glutamine => 5-Phosphoribosylamine. 5-Phosphoribosylamine + Diphosphate + L-Glutamate <=> L-Glutamine + 5-Phospho-alpha-D-ribose 1-diphosphate + H2O (R01072, EC 2.4.2.14). Catalysed by amidophosphoribosyltransferase: purF (BG87_3433).
Step 2: 5-Phosphoribosylamine => 5'-Phosphoribosylglycinamide. ATP + 5-Phosphoribosylamine + Glycine <=> ADP + Orthophosphate + 5'-Phosphoribosylglycinamide (R04144, EC 6.3.4.13). Catalysed by phosphoribosylamine---glycine ligase: purD (BG87_2880).
Step 3: 5'-Phosphoribosylglycinamide => 5'-Phosphoribosyl-N-formylglycinamide. 10-Formyltetrahydrofolate + 5'-Phosphoribosylglycinamide <=> Tetrahydrofolate + 5'-Phosphoribosyl-N-formylglycinamide (R04325, EC 2.1.2.2). Catalysed by phosphoribosylglycinamide formyltransferase 1: purN (BG87_3123). Alternatively: Formate + ATP + 5'-Phosphoribosylglycinamide <=> ADP + Orthophosphate + 5'-Phosphoribosyl-N-formylglycinamide (R06974, EC 6.3.1.21). Catalysed by phosphoribosylglycinamide formyltransferase 2: purT (BG87_2916).
Step 4: 5'-Phosphoribosyl-N-formylglycinamide => 2-(Formamido)-N1-(5'-phosphoribosyl)acetamidine. ATP + 5'-Phosphoribosyl-N-formylglycinamide + L-Glutamine + H2O <=> ADP + Orthophosphate + 2-(Formamido)-N1-(5'-phosphoribosyl)acetamidine + L-Glutamate (R04463, EC 6.3.5.3). Catalysed by phosphoribosylformylglycinamidine synthase: purL (BG87_2039).
Step 5: 2-(Formamido)-N1-(5'-phosphoribosyl)acetamidine => Aminoimidazole ribotide. ATP + 2-(Formamido)-N1-(5'-phosphoribosyl)acetamidine <=> ADP + Orthophosphate + Aminoimidazole ribotide (R04208, EC 6.3.3.1). Catalysed by phosphoribosylformylglycinamidine cyclo-ligase: purM (BG87_1205).
Step 6: Aminoimidazole ribotide => 5-Carboxyamino-1-(5-phospho-D-ribosyl)imidazole. ATP + Aminoimidazole ribotide + HCO3- <=> ADP + Orthophosphate + 5-Carboxyamino-1-(5-phospho-D-ribosyl)imidazole (R07404, EC 6.3.4.18). Catalysed by 5-(carboxyamino)imidazole ribonucleotide synthase: purK (BG87_3228).
Step 7: 5-Carboxyamino-1-(5-phospho-D-ribosyl)imidazole <=> 1-(5-Phospho-D-ribosyl)-5-amino-4-imidazolecarboxylate (R07405, EC 5.4.99.18). Catalysed by 5-(carboxyamino)imidazole ribonucleotide mutase: purE (BG87_3229).
Step 8: 1-(5-Phospho-D-ribosyl)-5-amino-4-imidazolecarboxylate <=> 1-(5'-Phosphoribosyl)-5-amino-4-(N-succinocarboxamide)-imidazole. ATP + 1-(5-Phospho-D-ribosyl)-5-amino-4-imidazolecarboxylate + L-Aspartate <=> ADP + Orthophosphate + 1-(5'-Phosphoribosyl)-5-amino-4-(N-succinocarboxamide)-imidazole (R04591, EC 6.3.2.6). Catalysed by phosphoribosylaminoimidazole-succinocarboxamide synthase: purC (BG87_3230).
Step 9: 1-(5'-Phosphoribosyl)-5-amino-4-(N-succinocarboxamide)-imidazole <=> 1-(5'-Phosphoribosyl)-5-amino-4-imidazolecarboxamide. 1-(5'-Phosphoribosyl)-5-amino-4-(N-succinocarboxamide)-imidazole <=> Fumarate + 1-(5'-Phosphoribosyl)-5-amino-4-imidazolecarboxamide (R04559, EC 4.3.2.2). Catalysed by adenylosuccinate lyase: purB (BG87_1111).
Step 10: 1-(5'-Phosphoribosyl)-5-amino-4-imidazolecarboxamide => 1-(5'-Phosphoribosyl)-5-formamido-4-imidazolecarboxamide. 10-Formyltetrahydrofolate + 1-(5'-Phosphoribosyl)-5-amino-4-imidazolecarboxamide <=> Tetrahydrofolate + 1-(5'-Phosphoribosyl)-5-formamido-4-imidazolecarboxamide (R04560, EC 2.1.2.3). Catalysed by phosphoribosylaminoimidazolecarboxamide formyltransferase / IMP cyclohydrolase: purH (BG87_1139).
Step 11: 1-(5'-Phosphoribosyl)-5-formamido-4-imidazolecarboxamide <=> IMP. IMP + H2O <=> 1-(5'-Phosphoribosyl)-5-formamido-4-imidazolecarboxamide (R01127, EC 3.5.4.10). Catalysed by phosphoribosylaminoimidazolecarboxamide formyltransferase / IMP cyclohydrolase: purH.

[Adenine ribonucleotide degradation, AMP => Urate (module M00958, complete in this genome)]
Step 1: AMP => IMP. Reaction R00181. No gene is listed for this step.
Step 2: IMP => Inosine. IMP + H2O <=> Inosine + Orthophosphate (R01126, EC 3.1.3.5). Catalysed by 5'/3'-nucleotidase: surE (BG87_2123).
Step 3: From the substrate of step 1: AMP => Adenosine. AMP + H2O <=> Adenosine + Orthophosphate (R00183, EC 3.1.3.5). Catalysed by 5'/3'-nucleotidase: surE.
Step 4: Adenosine => Inosine. Adenosine + H2O <=> Inosine + Ammonia (R01560, EC 3.5.4.4). Catalysed by purine-nucleoside/S-methyl-5'-thioadenosine phosphorylase / adenosine deaminase: BG87_2154.
Step 5: Inosine <=> Hypoxanthine. Inosine + Orthophosphate <=> Hypoxanthine + alpha-D-Ribose 1-phosphate (R01863, EC 2.4.2.1). Catalysed by purine-nucleoside/S-methyl-5'-thioadenosine phosphorylase / adenosine deaminase: BG87_2154.
Step 6: Hypoxanthine => Xanthine. Hypoxanthine + NAD+ + H2O <=> Xanthine + NADH + H+ (R01768, EC 1.17.1.4). Catalysed by xanthine dehydrogenase small subunit: xdhA (BG87_1298); xanthine dehydrogenase large subunit: xdhB (BG87_1299).
Step 7: Xanthine => Urate. Xanthine + NAD+ + H2O <=> Urate + NADH + H+ (R02103, EC 1.17.1.4). Catalysed by xanthine dehydrogenase small subunit: xdhA; xanthine dehydrogenase large subunit: xdhB.

[Guanine ribonucleotide biosynthesis, IMP => GDP,GTP (module M00050, complete in this genome)]
Step 1: IMP => Xanthosine 5'-phosphate. IMP + NAD+ + H2O <=> Xanthosine 5'-phosphate + NADH + H+ (R01130, EC 1.1.1.205). Catalysed by IMP dehydrogenase: guaB (BG87_1965).
Step 2: Xanthosine 5'-phosphate => GMP. ATP + Xanthosine 5'-phosphate + Ammonia <=> AMP + Diphosphate + GMP (R01230, EC 6.3.5.2). Catalysed by GMP synthase (glutamine-hydrolysing): guaA (BG87_1967), BG87_544. Alternatively: ATP + Xanthosine 5'-phosphate + L-Glutamine + H2O <=> AMP + Diphosphate + GMP + L-Glutamate (R01231, EC 6.3.5.2). Catalysed by GMP synthase (glutamine-hydrolysing): guaA, BG87_544.
Step 3: GMP <=> GDP. ATP + GMP <=> ADP + GDP (R00332, EC 2.7.4.8). Catalysed by guanylate kinase: gmk (BG87_1485).
Step 4: GDP <=> GTP. ATP + GDP <=> ADP + GTP (R00330, EC 2.7.4.6). Catalysed by nucleoside-diphosphate kinase: BG87_2131.

[Adenine ribonucleotide biosynthesis, IMP => ADP,ATP (module M00049, complete in this genome)]
Step 1: IMP => N6-(1,2-Dicarboxyethyl)-AMP. GTP + IMP + L-Aspartate <=> GDP + Orthophosphate + N6-(1,2-Dicarboxyethyl)-AMP (R01135, EC 6.3.4.4). Catalysed by adenylosuccinate synthase: purA (BG87_2145), BG87_4742.
Step 2: N6-(1,2-Dicarboxyethyl)-AMP => AMP. N6-(1,2-Dicarboxyethyl)-AMP <=> Fumarate + AMP (R01083, EC 4.3.2.2). Catalysed by adenylosuccinate lyase: purB.
Step 3: AMP <=> ADP. ATP + AMP <=> 2 ADP (R00127, EC 2.7.4.3). Catalysed by adenylate kinase: adk (BG87_3157).
Step 4: ADP <=> ATP. ATP + NDP <=> ADP + Nucleoside triphosphate (R00331, EC 2.7.4.6). Catalysed by nucleoside-diphosphate kinase: BG87_2131.

[Deoxyribonucleotide biosynthesis, ADP/GDP/CDP/UDP => dATP/dGTP/dCTP/dUTP (module M00053, complete in this genome)]
Step 1: ADP => dADP. dADP + Thioredoxin disulfide + H2O <=> Thioredoxin + ADP (R02017, EC 1.17.4.1). Catalysed by ribonucleoside-diphosphate reductase alpha chain: BG87_1047, BG87_4676, BG87_5059; ribonucleoside-diphosphate reductase beta chain: BG87_1048.
Step 2: dADP <=> dATP. ATP + dADP <=> ADP + dATP (R01137, EC 2.7.4.6). Catalysed by nucleoside-diphosphate kinase: BG87_2131.
Step 3: New starting compound: GDP => dGDP. dGDP + Thioredoxin disulfide + H2O <=> GDP + Thioredoxin (R02019, EC 1.17.4.1). Catalysed by ribonucleoside-diphosphate reductase alpha chain: BG87_1047, BG87_4676, BG87_5059; ribonucleoside-diphosphate reductase beta chain: BG87_1048.
Step 4: dGDP <=> dGTP. ATP + dGDP <=> ADP + dGTP (R01857, EC 2.7.4.6). Catalysed by nucleoside-diphosphate kinase: BG87_2131.
Step 5: New starting compound: CDP => dCDP. dCDP + Thioredoxin disulfide + H2O <=> Thioredoxin + CDP (R02024, EC 1.17.4.1). Catalysed by ribonucleoside-diphosphate reductase alpha chain: BG87_1047, BG87_4676, BG87_5059; ribonucleoside-diphosphate reductase beta chain: BG87_1048.
Step 6: dCDP => dCTP. ATP + dCDP <=> ADP + dCTP (R02326, EC 2.7.4.6). Catalysed by nucleoside-diphosphate kinase: BG87_2131.
Step 7: New starting compound: UDP => dUDP. dUDP + Thioredoxin disulfide + H2O <=> Thioredoxin + UDP (R02018, EC 1.17.4.1). Catalysed by ribonucleoside-diphosphate reductase alpha chain: BG87_1047, BG87_4676, BG87_5059; ribonucleoside-diphosphate reductase beta chain: BG87_1048.
Step 8: dUDP => dUTP. ATP + dUDP <=> ADP + dUTP (R02331, EC 2.7.4.6). Catalysed by nucleoside-diphosphate kinase: BG87_2131.

[Guanine ribonucleotide degradation, GMP => Urate (module M00959, complete in this genome)]
Step 1: GMP => Guanosine. GMP + H2O <=> Guanosine + Orthophosphate (R01227, EC 3.1.3.5). Catalysed by 5'/3'-nucleotidase: surE.
Step 2: Guanosine <=> Guanine. Guanosine + Orthophosphate <=> Guanine + alpha-D-Ribose 1-phosphate (R02147, EC 2.4.2.1). Catalysed by purine-nucleoside/S-methyl-5'-thioadenosine phosphorylase / adenosine deaminase: BG87_2154.
Step 3: Guanine => Xanthine. Guanine + H2O <=> Xanthine + Ammonia (R01676, EC 3.5.4.3). Catalysed by guanine deaminase: guaD (BG87_1510).
Step 4: Xanthine => Urate. Reaction R02103 (xdhA, xdhB), as in step 7 of module M00958.

[Purine degradation, xanthine => urea (module M00546, partly present)]
Step 1: Xanthine => Urate. Reaction R02103 (xdhA, xdhB), as in step 7 of module M00958.
Step 2: Urate => 5-Hydroxyisourate. Reaction R02106 or R09514. No gene is listed for this step.
Step 3: 5-Hydroxyisourate => 5-Hydroxy-2-oxo-4-ureido-2,5-dihydro-1H-imidazole-5-carboxylate. 5-Hydroxyisourate + H2O <=> 5-Hydroxy-2-oxo-4-ureido-2,5-dihydro-1H-imidazole-5-carboxylate (R06601, EC 3.5.2.17). Catalysed by 5-hydroxyisourate hydrolase: uraH (BG87_1981).
Step 4: 5-Hydroxy-2-oxo-4-ureido-2,5-dihydro-1H-imidazole-5-carboxylate => (S)-Allantoin. 5-Hydroxy-2-oxo-4-ureido-2,5-dihydro-1H-imidazole-5-carboxylate <=> (S)-Allantoin + CO2 (R06604, EC 4.1.1.97). Catalysed by 2-oxo-4-hydroxy-4-carboxy-5-ureidoimidazoline decarboxylase: uraD (BG87_1976).
Step 5: (S)-Allantoin <=> Allantoate. (S)-Allantoin + H2O <=> Allantoate (R02425, EC 3.5.2.5). Catalysed by allantoinase: BG87_1975.
Step 6: Allantoate <=> Urea. Allantoate + H2O <=> (S)-Ureidoglycolate + Urea (R02422, EC 3.5.3.4). Catalysed by allantoicase: alc (BG87_1094), alc (BG87_1977).

[Further reactions]
  D-Ribose 5-phosphate => 5-Phospho-alpha-D-ribose 1-diphosphate. ATP + D-Ribose 5-phosphate <=> AMP + 5-Phospho-alpha-D-ribose 1-diphosphate (R01049, EC 2.7.6.1). Catalysed by ribose-phosphate pyrophosphokinase: prs (BG87_3660), prs (BG87_69).
  1-(5'-Phosphoribosyl)-5-amino-4-imidazolecarboxamide <=> 5-Amino-4-imidazolecarboxyamide. 1-(5'-Phosphoribosyl)-5-amino-4-imidazolecarboxamide + Diphosphate <=> 5-Amino-4-imidazolecarboxyamide + 5-Phospho-alpha-D-ribose 1-diphosphate (R04378, EC 2.4.2.7). Catalysed by adenine phosphoribosyltransferase: apt (BG87_50).
  AMP => Adenine. AMP + H2O <=> Adenine + D-Ribose 5-phosphate (R00182, EC 3.2.2.4). Catalysed by AMP nucleosidase: amn (BG87_3351).
  Adenine => Hypoxanthine. Adenine + H2O <=> Hypoxanthine + Ammonia (R01244, EC 3.5.4.2). Catalysed by adenine deaminase: add (BG87_1512).
  Hypoxanthine => IMP. IMP + Diphosphate <=> Hypoxanthine + 5-Phospho-alpha-D-ribose 1-diphosphate (R01132, EC 2.4.2.8). Catalysed by hypoxanthine phosphoribosyltransferase: BG87_1041.
  dAMP <=> dADP. ATP + dAMP <=> ADP + dADP (R01547, EC 2.7.4.3). Catalysed by adenylate kinase: adk.
  dAMP <=> Deoxyadenosine. dAMP + H2O <=> Deoxyadenosine + Orthophosphate (R02088, EC 3.1.3.5). Catalysed by 5'/3'-nucleotidase: surE.
  AMP <=> Adenine. AMP + Diphosphate <=> Adenine + 5-Phospho-alpha-D-ribose 1-diphosphate (R00190, EC 2.4.2.7). Catalysed by adenine phosphoribosyltransferase: apt.
  Adenosine <=> AMP. ATP + Adenosine <=> ADP + AMP (R00185, EC 2.7.1.20). Catalysed by adenosine kinase: BG87_1051.
  Adenosine <=> Adenine. Adenosine + Orthophosphate <=> Adenine + alpha-D-Ribose 1-phosphate (R01561, EC 2.4.2.1). Catalysed by purine-nucleoside/S-methyl-5'-thioadenosine phosphorylase / adenosine deaminase: BG87_2154.
  Xanthine => Xanthosine 5'-phosphate. Xanthosine 5'-phosphate + Diphosphate <=> Xanthine + 5-Phospho-alpha-D-ribose 1-diphosphate (R02142, EC 2.4.2.8). Catalysed by hypoxanthine phosphoribosyltransferase: BG87_1041.
  Xanthosine 5'-phosphate => Xanthosine. Xanthosine 5'-phosphate + H2O <=> Xanthosine + Orthophosphate (R02719, EC 3.1.3.5). Catalysed by 5'/3'-nucleotidase: surE.
  (S)-Allantoin <=> (R)(-)-Allantoin (R03925, EC 5.1.99.3). Catalysed by allantoin racemase: BG87_1974.
  (S)-Ureidoglycolate <=> Urea + Glyoxylate. (S)-Ureidoglycolate <=> Glyoxylate + Urea (R00776, EC 4.3.2.3). Catalysed by ureidoglycolate lyase: BG87_1095, BG87_1979.
  Urea => HCO3- + Ammonia. Urea + 2 H2O <=> HCO3- + 2 Ammonia (R13420, EC 3.5.1.5). Catalysed by urease subunit alpha: ureC (BG87_1392); urease subunit beta: ureB (BG87_1393); urease subunit gamma: ureA (BG87_1394).
  Carbamoyl phosphate => HCO3- + Ammonia. ATP + Ammonia + HCO3- <=> ADP + Carbamoyl phosphate + H2O (R00150, EC 2.7.2.2). Catalysed by carbamate kinase: arcC (BG87_2286).
  P1,P4-Bis(5'-adenosyl)tetraphosphate => ADP. P1,P4-Bis(5'-adenosyl)tetraphosphate + H2O <=> 2 ADP (R00125, EC 3.6.1.41). Catalysed by bis(5'-nucleosyl)-tetraphosphatase (symmetrical): apaH (BG87_1367).
  ATP => 3',5'-Cyclic AMP. ATP <=> 3',5'-Cyclic AMP + Diphosphate (R00089, EC 4.6.1.1). Catalysed by adenylate cyclase: BG87_3279.
  3',5'-Cyclic AMP => AMP. 3',5'-Cyclic AMP + H2O <=> AMP (R00191, EC 3.1.4.53). Catalysed by 3',5'-cyclic-AMP phosphodiesterase: BG87_2733.
  ATP => dATP. ATP + Formate <=> dATP + CO2 + H2O (R11634, EC 1.1.98.6). Catalysed by ribonucleoside-triphosphate reductase (formate): nrdD (BG87_1714).
  Guanine => GMP. GMP + Diphosphate <=> Guanine + 5-Phospho-alpha-D-ribose 1-diphosphate (R01229, EC 2.4.2.8). Catalysed by hypoxanthine phosphoribosyltransferase: BG87_1041.
  dGTP => dGMP. dGTP + H2O <=> dGMP + Diphosphate (R01855, EC 3.6.1.-). Catalysed by XTP/dITP diphosphohydrolase: rdgB (BG87_1482).
  dGMP <=> Deoxyguanosine. dGMP + H2O <=> Deoxyguanosine + Orthophosphate (R01968, EC 3.1.3.5). Catalysed by 5'/3'-nucleotidase: surE.
  dGMP <=> dGDP. ATP + dGMP <=> ADP + dGDP (R02090, EC 2.7.4.8). Catalysed by guanylate kinase: gmk.
  N6-Succino-2-amino-2'-deoxyadenylate => dZMP. N6-Succino-2-amino-2'-deoxyadenylate <=> dZMP + Fumarate (R12851, EC 4.3.2.2). Catalysed by adenylosuccinate lyase: purB.
  dZMP => dZDP. dZMP + ATP <=> dZDP + ADP (R12852, EC 2.7.4.8). Catalysed by guanylate kinase: gmk.
  dZDP => dZTP. dZDP + ATP <=> dZTP + ADP (R12853, EC 2.7.4.6). Catalysed by nucleoside-diphosphate kinase: BG87_2131.
  dGTP => Deoxyguanosine. dGTP + H2O <=> Deoxyguanosine + Triphosphate (R01856, EC 3.1.5.1). Catalysed by dGTPase: dgt (BG87_865).
  GTP => Guanosine 3'-diphosphate 5'-triphosphate. ATP + GTP <=> AMP + Guanosine 3'-diphosphate 5'-triphosphate (R00429, EC 2.7.6.5). Catalysed by GTP pyrophosphokinase: BG87_2491; GTP diphosphokinase / guanosine-3',5'-bis(diphosphate) 3'-diphosphatase: BG87_1487.
  Guanosine 3'-diphosphate 5'-triphosphate <=> Guanosine 3',5'-bis(diphosphate). Guanosine 3'-diphosphate 5'-triphosphate + H2O <=> Guanosine 3',5'-bis(diphosphate) + Orthophosphate (R03409, EC 3.6.1.11, 3.6.1.40). Catalysed by exopolyphosphatase / guanosine-5'-triphosphate,3'-diphosphate pyrophosphatase: BG87_2662.
  Guanosine 3',5'-bis(diphosphate) <=> GDP. Guanosine 3',5'-bis(diphosphate) + H2O <=> GDP + Diphosphate (R00336, EC 3.1.7.2). Catalysed by GTP diphosphokinase / guanosine-3',5'-bis(diphosphate) 3'-diphosphatase: BG87_1487.
  GTP => 3',5'-Cyclic GMP. GTP <=> 3',5'-Cyclic GMP + Diphosphate (R00434, EC 4.6.1.1). Catalysed by adenylate cyclase: BG87_3279.
  GTP => dGTP. GTP + Formate <=> dGTP + CO2 + H2O (R11633, EC 1.1.98.6). Catalysed by ribonucleoside-triphosphate reductase (formate): nrdD.
  IDP <=> ITP. ATP + IDP <=> ADP + ITP (R00722, EC 2.7.4.6). Catalysed by nucleoside-diphosphate kinase: BG87_2131.
  ITP => IMP. ITP + H2O <=> IMP + Diphosphate (R00720, EC 3.6.1.66). Catalysed by XTP/dITP diphosphohydrolase: rdgB.
  ADP-ribose => D-Ribose 5-phosphate. ADP-ribose + H2O <=> AMP + D-Ribose 5-phosphate (R01054, EC 3.6.1.13, 3.6.1.-). Catalysed by ADP-ribose diphosphatase: BG87_2816.
  alpha-D-Ribose 1-phosphate <=> D-Ribose 5-phosphate (R01057, EC 5.4.2.2). Catalysed by phosphomannomutase / phosphoglucomutase: BG87_1385.
  XTP => Xanthosine 5'-phosphate. XTP + H2O <=> Xanthosine 5'-phosphate + Diphosphate (R02720, EC 3.6.1.66). Catalysed by XTP/dITP diphosphohydrolase: rdgB.
  dIDP <=> dITP. ATP + dIDP <=> ADP + dITP (R03530, EC 2.7.4.6). Catalysed by nucleoside-diphosphate kinase: BG87_2131.
  dITP => 2'-Deoxyinosine 5'-phosphate. dITP + H2O <=> 2'-Deoxyinosine 5'-phosphate + Diphosphate (R03531, EC 3.6.1.66). Catalysed by XTP/dITP diphosphohydrolase: rdgB.
  2',3'-Cyclic AMP => 3'-AMP. 2',3'-Cyclic AMP + H2O <=> 3'-AMP (R03537, EC 3.1.4.16). Catalysed by 2',3'-cyclic-nucleotide 2'-phosphodiesterase / 3'-nucleotidase: BG87_170.
  3'-AMP => Adenosine. 3'-AMP + H2O <=> Adenosine + Orthophosphate (R01562, EC 3.1.3.6). Catalysed by 2',3'-cyclic-nucleotide 2'-phosphodiesterase / 3'-nucleotidase: BG87_170; 5'/3'-nucleotidase: surE.
  2',3'-Cyclic GMP => Guanosine 3'-phosphate. 2',3'-Cyclic GMP + H2O <=> Guanosine 3'-phosphate (R05135, EC 3.1.4.16). Catalysed by 2',3'-cyclic-nucleotide 2'-phosphodiesterase / 3'-nucleotidase: BG87_170.
  Guanosine 3'-phosphate => Guanosine. Guanosine 3'-phosphate + H2O <=> Guanosine + Orthophosphate (R02148, EC 3.1.3.6). Catalysed by 2',3'-cyclic-nucleotide 2'-phosphodiesterase / 3'-nucleotidase: BG87_170; 5'/3'-nucleotidase: surE.
  Sulfate => Adenylyl sulfate. ATP + Sulfate <=> Diphosphate + Adenylyl sulfate (R00529, EC 2.7.7.4). Catalysed by sulfate adenylyltransferase subunit 1: cysN (BG87_3079); sulfate adenylyltransferase subunit 2: cysD (BG87_1877), cysD (BG87_3080).
  Adenylyl sulfate => 3'-Phosphoadenylyl sulfate. ATP + Adenylyl sulfate <=> ADP + 3'-Phosphoadenylyl sulfate (R00509, EC 2.7.1.25). Catalysed by adenylylsulfate kinase: cysC (BG87_1721), cysC (BG87_1861), cysC (BG87_5575).

[Modules complete in this genome]
  De novo purine biosynthesis, PRPP + glutamine => IMP (M00048)
  Adenine ribonucleotide biosynthesis, IMP => ADP,ATP (M00049)
  Guanine ribonucleotide biosynthesis, IMP => GDP,GTP (M00050)
  Deoxyribonucleotide biosynthesis, ADP/GDP/CDP/UDP => dATP/dGTP/dCTP/dUTP (M00053)
  PRPP biosynthesis, ribose-5P => PRPP (M00005)
  Guanine ribonucleotide degradation, GMP => Urate (M00959)
  Adenine ribonucleotide degradation, AMP => Urate (M00958)
